UMP biosynthesis III in an organism or community that the file does not name
Subsystem of SRR22360821_bin.11 (ParkinsonLab/Chicken_microbiome), a genome-scale metabolic model of an organism or community that the file does not name. It holds 4 reactions and 3 genes.

- PRPP + Orotate → H+ + PPi + Orotidylic acid in the cytosol. Orotidine-5'-phosphate:diphosphate phospho-alpha-D-ribosyl-transferase (EC 2.4.2.10), encoded by k141_84525_11_613.
- H+ + Orotidylic acid → CO2 + UMP in the cytosol. orotidine-5'-phosphate carboxy-lyase (UMP-forming) (EC 4.1.1.23), encoded by k141_84525_633_1532.
- H2O + S-Dihydroorotate ⇌ H+ + N-Carbamoyl-L-aspartate in the cytosol. (S)-Dihydroorotate amidohydrolase (EC 3.5.2.3), encoded by k141_50845_3041_4300.
- PRPP + 5-FU → PPi + 5-Fluorouridine monophosphate in the cytosol. 5-fluorouridine monophosphate:diphosphate phospho-alpha-D-ribosyl-transferase (EC 2.4.2.10), encoded by k141_84525_11_613.

Genes: k141_84525_633_1532, k141_84525_11_613, k141_50845_3041_4300